Organism: Homo sapiens
Category: Metabolic

## Summary
A triglyceride (TG, triacylglycerol, TAG, or triacylglyceride) is an ester derived from glycerol and three fatty acids. Triglycerides are the main constituents of body fat in humans and other animals, as well as vegetable fat. They are also present in the blood to enable the bidirectional transference of adipose fat and blood glucose from the liver, and are a major component of human skin oils. (Wikipedia) De novo biosynthesis of triglycerides is also known as the phosphatidic acid pathway, and it is mainly associated with the liver and adipose tissue. All membrane-localized enzymes are coloured dark green in the image. First, dihydroxyacetone phosphate (or glycerone phosphate) from glycolysis is used by the cytosolic enzyme glycerol-3-phosphate dehydrogenase [NAD(+)] to synthesize sn-glycerol 3-phosphate. Second, the mitochondrial outer membrane enzyme glycerol-3-phosphate acyltransferase esterifies an acyl-group to the sn-1 position of sn-glycerol 3-phosphate to form 1-acyl-sn-glycerol 3-phosphate (lysophosphatidic acid or LPA). The next three steps are localized to the endoplasmic reticulum membrane. The enzyme 1-acyl-sn-glycerol-3-phosphate acyltransferase converts LPA into phosphatidic acid (1,2-diacyl-sn-glycerol 3-phosphate) by esterifying an acyl-group to the sn-2 position of the glycerol backbone. Next, magnesium-dependent phosphatidate phosphatase catalyzes the conversion of phosphatidic acid into diacylglycerol. Last, the enzyme diacylglycerol O-acyltransferase synthesizes triacylglycerol from diacylglycerol and a fatty acyl-CoA.

## Proteins
Glycerol-3-phosphate acyltransferase 1, mitochondrial (GPAM, Q9HCL2); Glycerol-3-phosphate dehydrogenase [NAD(+)], cytoplasmic (GPD1, P21695); 1-acyl-sn-glycerol-3-phosphate acyltransferase alpha (AGPAT1, Q99943); Diacylglycerol O-acyltransferase 1 (DGAT1, O75907); Phosphatidate phosphatase LPIN1 (LPIN1, Q14693)

## Metabolites
Coenzyme A; DG(16:1(9Z)/18:3(9Z,12Z,15Z)/0:0); Dihydroxyacetone phosphate; Glycerol 3-phosphate; Hydrogen Ion; LPA(16:1(9Z)/0:0); Meadoyl-CoA; NAD; NADH; PA(16:1(9Z)/18:3(9Z,12Z,15Z)); Palmitoleyl-CoA; Phosphate; TG(16:1(9Z)/18:3(9Z,12Z,15Z)/20:3(5Z,8Z,11Z)); Water; alpha-Linolenoyl-CoA

## Steps
1. NADH + Dihydroxyacetone phosphate + Hydrogen Ion => NAD + Glycerol 3-phosphate; catalyst: Glycerol-3-phosphate dehydrogenase [NAD(+)], cytoplasmic (GPD1)
2. Palmitoleyl-CoA + Glycerol 3-phosphate => Coenzyme A + LPA(16:1(9Z)/0:0); catalyst: Glycerol-3-phosphate acyltransferase 1, mitochondrial (GPAM)
3. LPA(16:1(9Z)/0:0) + alpha-Linolenoyl-CoA => Coenzyme A + PA(16:1(9Z)/18:3(9Z,12Z,15Z)); catalyst: 1-acyl-sn-glycerol-3-phosphate acyltransferase alpha (AGPAT1)
4. Water + PA(16:1(9Z)/18:3(9Z,12Z,15Z)) => DG(16:1(9Z)/18:3(9Z,12Z,15Z)/0:0) + Phosphate; catalyst: Phosphatidate phosphatase LPIN1 (LPIN1)
5. DG(16:1(9Z)/18:3(9Z,12Z,15Z)/0:0) + Meadoyl-CoA => Coenzyme A + TG(16:1(9Z)/18:3(9Z,12Z,15Z)/20:3(5Z,8Z,11Z)); catalyst: Diacylglycerol O-acyltransferase 1 (DGAT1)

## Linked pathways
Glycolysis via Dihydroxyacetone phosphate

## References
PMID 18238778, PMID 21873652, PMID 16214399, PMID 8944226, PMID 24549054, PMID 7772607, PMID 14702039, PMID 17974005

Pathway: De Novo Triacylglycerol Biosynthesis TG(16:1(9Z)/18:3(9Z,12Z,15Z)/20:3(5Z,8Z,11Z)) (SMP0021555, PW022430)